Path2Models BMID000000141524: Geraniol degradation
Organism: Thiomonas intermedia (strain K12)
5 reactions and 7 genes.
The model assigns no subsystems; reactions are grouped by the KEGG pathway of their KEGG reaction, so a group may be only a fragment of its pathway. Arrows are two-way because the pipeline did not curate directions.

reaction | equation | compartment | EC | gene rule | PMID
MNXR17834_i: 3-methylcrotonyl-CoA:acetyl-CoA C-acyltransferase | CoA + 5-methyl-3-oxo-4-hexenoyl-CoA <=> acetyl-CoA(4-) + 3-methylbut-2-enoyl-CoA | intracellular | 2.3.1.16 | Tint_2600 | -
MNXR60653_i: 7-methyl-3-oxo-6-octenoyl-CoA:acetyl-CoA C-acyltransferase | CoA + 7-methyl-3-oxooct-6-enoyl-CoA OK <=> acetyl-CoA(4-) + 5-methylhex-4-enoyl-CoA | intracellular | 2.3.1.-, 2.3.1.16 | Tint_2600 | -
MNXR60654_i: R08092 | FADH2 + (2E)-5-methylhexa-2,4-dienoyl-CoA <=> 5-methylhex-4-enoyl-CoA + FAD | intracellular | 1.3.99.- | Tint_1353 or Tint_1601 or Tint_2602 or Tint_2729 | -
MNXR17832_i: 3-hydroxy-5-methylhex-4-enoyl-CoA hydro-lyase | H2O + (2E)-5-methylhexa-2,4-dienoyl-CoA <=> 3-hydroxy-5-methylhex-4-enoyl-CoA | intracellular | 4.2.1.-, 4.2.1.17 | Tint_0302 | -
MNXR56735_i: 3-hydroxy-3-(4-methylpent-3-en-1-yl)glutaryl-CoA acetate-lyase (7-methyl-3-oxooct-6-enoyl-CoA-forming) | 4 H(+) + acetate + 7-methyl-3-oxooct-6-enoyl-CoA OK <=> 4 H(+) + 3-hydroxy-3-(4-methylpent-3-en-1-yl)glutaryl-CoA(5-) | intracellular | 4.1.3.26, 4.1.3.4 | Tint_2717 | -